# Glyoxylate and dicarboxylate metabolism - Helicobacter pylori HUP-B14
KEGG pathway hcn00630
Organism: Helicobacter pylori HUP-B14 (Prokaryotes > Bacteria > Campylobacterota > Helicobacter)
The steps and any description are KEGG's general ones. This genome's genes are matched to them by orthology.
Class: Metabolism > Carbohydrate metabolism

## Reactions
* Acetyl-CoA => Acetoacetyl-CoA. 2 Acetyl-CoA <=> CoA + Acetoacetyl-CoA (R00238, EC 2.3.1.9). Catalysed by acetyl-CoA C-acetyltransferase: HPB14_03240.
* Glycolate + Oxygen <=> Glyoxylate + Hydrogen peroxide (R00475, EC 1.1.3.15). Catalysed by glycolate dehydrogenase FAD-linked subunit: HPB14_04175.
* Hydrogen peroxide => Oxygen. 2 Hydrogen peroxide <=> Oxygen + 2 H2O (R00009, EC 1.11.1.6). Catalysed by catalase: HPB14_02260, HPB14_02305.
* Glycine => L-Serine. 5,10-Methylenetetrahydrofolate + Glycine + H2O <=> Tetrahydrofolate + L-Serine (R00945, EC 2.1.2.1). Catalysed by glycine hydroxymethyltransferase: HPB14_00885.
* Acetyl-CoA + Oxaloacetate <=> Citrate. Citrate + CoA <=> Acetyl-CoA + H2O + Oxaloacetate (R00351, EC 2.3.3.1). Catalysed by citrate synthase: gltA (HPB14_00125).
* Citrate <=> cis-Aconitate. Citrate <=> cis-Aconitate + H2O (R01325, EC 4.2.1.3). Catalysed by aconitate hydratase 2 / 2-methylisocitrate dehydratase: HPB14_02770.
* cis-Aconitate <=> Isocitrate. Isocitrate <=> cis-Aconitate + H2O (R01900, EC 4.2.1.3). Catalysed by aconitate hydratase 2 / 2-methylisocitrate dehydratase: HPB14_02770.
* Glycolate => Glyoxylate. Glycolate + Acceptor <=> Glyoxylate + Reduced acceptor (R00476, EC 1.1.99.14). Catalysed by glycolate dehydrogenase FAD-linked subunit: HPB14_04175.
* L-Glutamate => L-Glutamine. ATP + L-Glutamate + Ammonia <=> ADP + Orthophosphate + L-Glutamine (R00253, EC 6.3.1.2). Catalysed by glutamine synthetase: HPB14_04020.
* Acetate => Acetyl-CoA. ATP + Acetate + CoA <=> AMP + Diphosphate + Acetyl-CoA (R00235, EC 6.2.1.1). Catalysed by acetyl-CoA synthetase: HPB14_01960.
* 4-Hydroxy-2-oxoglutarate <=> Pyruvate + Glyoxylate (R00470, EC 4.1.3.42). Catalysed by 2-dehydro-3-deoxyphosphogluconate aldolase / (4S)-4-hydroxy-2-oxoglutarate aldolase: HPB14_05135.
* N-Formylderivatives => Formate. Formamide + H2O <=> Formate + Ammonia (R00524, EC 3.5.1.49). Catalysed by formamidase: amiF (HPB14_05875).
* N-Formylderivatives => Formate. 10-Formyltetrahydrofolate + H2O <=> Formate + Tetrahydrofolate (R00944, EC 3.5.1.10). Catalysed by formyltetrahydrofolate deformylase: HPB14_06875.
